One subsystem of KBase model GCF_000016565.1, a genome-scale metabolic model of Ectopseudomonas mendocina ymp: 3 reactions and 15 genes.
The model file names no subsystems; reactions are grouped by the subsystem or pathway that their identifiers have in BiGG, VMH, KEGG or MetaCyc, so a group may be only a fragment of its pathway.

1. ATP:glycerol 3-phosphotransferase, EC 2.7.1.30
   ATP + Glycerol <-> ADP + H+ + Glycerol-3-phosphate  (cytosol)
   Genes: PMEN_RS16850

2. Glycerol:NAD+ oxidoreductase, EC 1.1.1.-, 1.1.1.1, 1.1.1.21
   NAD + Glycerol <-> NADH + H+ + D-Glyceraldehyde  (cytosol)
   Genes: PMEN_RS23150 and PMEN_RS02075 and PMEN_RS03360 and PMEN_RS00585 and PMEN_RS09920 and PMEN_RS01905 and PMEN_RS18845

3. D-Glyceraldehyde:NAD+ oxidoreductase, EC 1.2.1.3
   H2O + NAD + D-Glyceraldehyde -> NADH + 2 H+ + Glycerate  (cytosol)
   Genes: PMEN_RS02190 and PMEN_RS17290 and PMEN_RS16140 and PMEN_RS03355 and PMEN_RS21085 and PMEN_RS09890 and PMEN_RS01185

Subsystem: Glycerolipid metabolism